One subsystem of Serinicoccus-marinus (paromita98/RECONSTRUCTION-OF-GENOME-SCALE-METABOLIC-MODEL), a genome-scale metabolic model of Serinicoccus marinus: 30 reactions and 6 genes.

reaction | equation | compartment | EC | gene rule | PMID
Adenosine 5'-monophosphate phosphohydrolase | H2O + AMP → Phosphate + Adenosine | cytosol | 3.1.3.5 | NZ_CP043808_1_1515496_1514852 | -
Adenosine:phosphate alpha-D-ribosyltransferase | Phosphate + Adenosine ⇌ Adenine + Ribose 1-phosphate | cytosol | 2.4.2.1 | NZ_CP043808_1_244614_243925 | -
Deoxyadenosine:orthophosphate ribosyltransferase | Phosphate + Deoxyadenosine ⇌ Adenine + deoxyribose-1-phosphate | cytosol | 2.4.2.1 | NZ_CP043808_1_244614_243925 | -
Deoxyguanosine:orthophosphate ribosyltransferase | Phosphate + Deoxyguanosine ⇌ Guanine + deoxyribose-1-phosphate | cytosol | 2.4.2.2, 2.4.2.4 | NZ_CP043808_1_2293569_2292340 or NZ_CP043808_1_244614_243925 | -
guanosine:phosphate alpha-D-ribosyltransferase | Phosphate + Guanosine ⇌ Ribose 1-phosphate + Guanine | cytosol | 2.4.2.1 | NZ_CP043808_1_244614_243925 | -
inosine:phosphate alpha-D-ribosyltransferase | Phosphate + Inosine ⇌ Ribose 1-phosphate + HYXN | cytosol | 2.4.2.1 | NZ_CP043808_1_244614_243925 | -
hypoxanthine:NAD+ oxidoreductase | H2O + NAD + HYXN ⇌ H+ + NADH + XAN | cytosol | 1.17.1.4, 1.1.1.204 | NZ_CP043808_1_1190423_1192666 or NZ_CP043808_1_1722223_1719884 | -
xanthine:NAD+ oxidoreductase | H2O + NAD + XAN ⇌ H+ + NADH + Urate | cytosol | 1.17.1.4, 1.1.1.204 | NZ_CP043808_1_1190423_1192666 or NZ_CP043808_1_1722223_1719884 | -
Deoxyinosine:orthophosphate ribosyltransferase | Phosphate + Deoxyinosine ⇌ HYXN + deoxyribose-1-phosphate | cytosol | 2.4.2.2, 2.4.2.4 | NZ_CP043808_1_2293569_2292340 or NZ_CP043808_1_244614_243925 | -
deoxyuridine:orthophosphate 2-deoxy-D-ribosyltransferase | Phosphate + Deoxyuridine ⇌ Uracil + deoxyribose-1-phosphate | cytosol | 2.4.2.2, 2.4.2.4 | NZ_CP043808_1_2293569_2292340 or NZ_CP043808_1_244614_243925 | -
purine-nucleoside:phosphate ribosyltransferase | Phosphate + Nebularine ⇌ Ribose 1-phosphate + Purine | cytosol | 2.4.2.1 | NZ_CP043808_1_244614_243925 | -
Cytidine-5'-monophosphate phosphohydrolase | H2O + CMP → Phosphate + Cytidine | cytosol | 3.1.3.5 | NZ_CP043808_1_1515496_1514852 | -
Uridine 5'-monophosphate phosphohydrolase | H2O + UMP → Phosphate + Uridine | cytosol | 3.1.3.5 | NZ_CP043808_1_1515496_1514852 | -
Inosine 5'-monophosphate phosphohydrolase | H2O + IMP → Phosphate + Inosine | cytosol | 3.1.3.5 | NZ_CP043808_1_1515496_1514852 | -
IMP:NAD+ oxidoreductase | H2O + NAD + IMP ⇌ H+ + NADH + XMP | cytosol | 1.1.1.205, 1.2.1.14 | NZ_CP043808_1_2334637_2333165 | -
Xanthosine 5'-phosphate phosphohydrolase | H2O + XMP → Phosphate + Xanthosine | cytosol | 3.1.3.5 | NZ_CP043808_1_1515496_1514852 | -
Xanthosine:orthophosphate ribosyltransferase | Phosphate + Xanthosine → Ribose 1-phosphate + XAN | cytosol | 2.4.2.1 | NZ_CP043808_1_244614_243925 | -
Guanosine 5'-monophosphate phosphohydrolase | H2O + GMP → Phosphate + Guanosine | cytosol | 3.1.3.5 | NZ_CP043808_1_1515496_1514852 | -
Thymidylate 5'-phosphohydrolase | H2O + dTMP → Phosphate + Thymidine | cytosol | 3.1.3.5 | NZ_CP043808_1_1515496_1514852 | -
2'-Deoxycytidine 5'-monophosphate phosphohydrolase | H2O + dCMP → Phosphate + Deoxycytidine | cytosol | 3.1.3.5 | NZ_CP043808_1_1515496_1514852 | -
2'-Deoxyguanosine 5'-monophosphate phosphohydrolase | H2O + dGMP → Phosphate + Deoxyguanosine | cytosol | 3.1.3.5 | NZ_CP043808_1_1515496_1514852 | -
2'-Deoxyadenosine 5'-monophosphate phosphohydrolase | H2O + dAMP → Phosphate + Deoxyadenosine | cytosol | 3.1.3.5 | NZ_CP043808_1_1515496_1514852 | -
2'-Deoxyuridine 5'-monophosphate phosphohydrolase | H2O + dUMP → Phosphate + Deoxyuridine | cytosol | 3.1.3.5 | NZ_CP043808_1_1515496_1514852 | -
Nicotinamide ribonucleotide phosphohydrolase | H2O + Nicotinamide ribonucleotide → Phosphate + N-Ribosylnicotinamide | cytosol | 3.1.3.5 | NZ_CP043808_1_1515496_1514852 | -
N-Ribosylnicotinamide:orthophosphate ribosyltransferase | Phosphate + N-Ribosylnicotinamide → H+ + Nicotinamide + Ribose 1-phosphate | cytosol | 2.4.2.1 | NZ_CP043808_1_244614_243925 | -
Nicotinate D-ribonucleotide phosphohydrolase | H2O + Nicotinate ribonucleotide → Phosphate + Nicotinate D-ribonucleoside | cytosol | 3.1.3.5 | NZ_CP043808_1_1515496_1514852 | -
Nicotinate D-ribonucleoside:orthophosphate ribosyltransferase | Phosphate + Nicotinate D-ribonucleoside → H+ + Ribose 1-phosphate + Niacin | cytosol | 2.4.2.1 | NZ_CP043808_1_244614_243925 | -
5'-ribonucleotide phosphohydrolase | H2O + 5'-Ribonucleotide → Phosphate + H+ + Ribonucleoside | cytosol | 3.1.3.5 | NZ_CP043808_1_1515496_1514852 | -
5'-nucleotidase (dIMP) | H2O + dIMP → Phosphate + Deoxyinosine | cytosol | 3.1.3.5 | NZ_CP043808_1_1515496_1514852 | -
6-thioinosine 5'-monophosphate:NAD+ oxidoreductase | H2O + NAD + 6-Thioinosine 5'-monophosphate ⇌ H+ + NADH + 6-Thioxanthine 5'-monophosphate | cytosol | 1.1.1.205, 1.2.1.14 | NZ_CP043808_1_2334637_2333165 | -

Genes: NZ_CP043808_1_1515496_1514852, NZ_CP043808_1_2334637_2333165, NZ_CP043808_1_244614_243925, NZ_CP043808_1_1190423_1192666, NZ_CP043808_1_1722223_1719884, NZ_CP043808_1_2293569_2292340

Subsystem: inosine 5'-phosphate degradation